Nucleotide metabolism - Clostridium manihotivorum
KEGG pathway cmah01232
Organism: Clostridium manihotivorum (Prokaryotes > Bacteria > Clostridia > Clostridium)
The steps and any description are KEGG's general ones. This genome's genes are matched to them by orthology.
Class: Pathway map

[Deoxyribonucleotide biosynthesis, ADP/GDP/CDP/UDP => dATP/dGTP/dCTP/dUTP (module M00053, complete in this genome)]
(1) ADP => dADP. dADP + Thioredoxin disulfide + H2O <=> Thioredoxin + ADP (R02017, EC 1.17.4.1). Catalysed by ribonucleoside-diphosphate reductase alpha chain: C1I91_03880; ribonucleoside-diphosphate reductase beta chain: C1I91_03885.
(2) dADP <=> dATP. ATP + dADP <=> ADP + dATP (R01137, EC 2.7.4.6). Catalysed by nucleoside-diphosphate kinase: C1I91_09575.
(3) New starting compound: GDP => dGDP. dGDP + Thioredoxin disulfide + H2O <=> GDP + Thioredoxin (R02019, EC 1.17.4.1). Catalysed by ribonucleoside-diphosphate reductase alpha chain: C1I91_03880; ribonucleoside-diphosphate reductase beta chain: C1I91_03885.
(4) dGDP <=> dGTP. ATP + dGDP <=> ADP + dGTP (R01857, EC 2.7.4.6). Catalysed by nucleoside-diphosphate kinase: C1I91_09575.
(5) New starting compound: CDP => dCDP. dCDP + Thioredoxin disulfide + H2O <=> Thioredoxin + CDP (R02024, EC 1.17.4.1). Catalysed by ribonucleoside-diphosphate reductase alpha chain: C1I91_03880; ribonucleoside-diphosphate reductase beta chain: C1I91_03885.
(6) dCDP <=> dCTP. ATP + dCDP <=> ADP + dCTP (R02326, EC 2.7.4.6). Catalysed by nucleoside-diphosphate kinase: C1I91_09575.
(7) New starting compound: UDP <=> dUDP. dUDP + Thioredoxin disulfide + H2O <=> Thioredoxin + UDP (R02018, EC 1.17.4.1). Catalysed by ribonucleoside-diphosphate reductase alpha chain: C1I91_03880; ribonucleoside-diphosphate reductase beta chain: C1I91_03885.
(8) dUDP <=> dUTP. ATP + dUDP <=> ADP + dUTP (R02331, EC 2.7.4.6). Catalysed by nucleoside-diphosphate kinase: C1I91_09575.

[Pyrimidine deoxyribonucleotide biosynthesis, UDP => dTTP (module M00938, complete in this genome)]
(1) UDP <=> dUDP. Reaction R02018 (C1I91_03880, C1I91_03885), as in step 7 of module M00053.
(2) dUDP <=> dUTP. Reaction R02331 (C1I91_09575), as in step 8 of module M00053.
(3) dUTP => dUMP. dUTP + H2O <=> dUMP + Diphosphate (R02100, EC 3.6.1.23). Catalysed by dUTP diphosphatase: C1I91_22620.
(4) dUMP => dTMP. dUMP + 5,10-Methylenetetrahydrofolate <=> Dihydrofolate + dTMP (R02101, EC 2.1.1.45). Catalysed by thymidylate synthase: C1I91_00440. Alternatively: 5,10-Methylenetetrahydrofolate + dUMP + NADPH + H+ <=> Tetrahydrofolate + dTMP + NADP+ (R06613, EC 2.1.1.148). Catalysed by thymidylate synthase (FAD): C1I91_03530.
(5) dTMP => dTDP. ATP + dTMP <=> ADP + dTDP (R02094, EC 2.7.4.9). Catalysed by dTMP kinase: C1I91_03310.
(6) dTDP <=> dTTP. ATP + dTDP <=> ADP + dTTP (R02093, EC 2.7.4.6). Catalysed by nucleoside-diphosphate kinase: C1I91_09575.

[Guanine ribonucleotide biosynthesis, IMP => GDP,GTP (module M00050, complete in this genome)]
(1) IMP => Xanthosine 5'-phosphate. IMP + NAD+ + H2O <=> Xanthosine 5'-phosphate + NADH + H+ (R01130, EC 1.1.1.205). Catalysed by IMP dehydrogenase: C1I91_05545.
(2) Xanthosine 5'-phosphate => GMP. ATP + Xanthosine 5'-phosphate + Ammonia <=> AMP + Diphosphate + GMP (R01230, EC 6.3.5.2). Catalysed by GMP synthase (glutamine-hydrolysing): C1I91_05550. Alternatively: ATP + Xanthosine 5'-phosphate + L-Glutamine + H2O <=> AMP + Diphosphate + GMP + L-Glutamate (R01231, EC 6.3.5.2). Catalysed by GMP synthase (glutamine-hydrolysing): C1I91_05550.
(3) GMP <=> GDP. ATP + GMP <=> ADP + GDP (R00332, EC 2.7.4.8). Catalysed by guanylate kinase: C1I91_17355.
(4) GDP <=> GTP. ATP + GDP <=> ADP + GTP (R00330, EC 2.7.4.6). Catalysed by nucleoside-diphosphate kinase: C1I91_09575.

[Pyrimidine ribonucleotide biosynthesis, UMP => UDP/UTP,CDP/CTP (module M00052, complete in this genome)]
(1) UMP <=> UDP. ATP + UMP <=> ADP + UDP (R00158, EC 2.7.4.22). Catalysed by uridylate kinase: C1I91_17100.
(2) UDP <=> UTP. ATP + UDP <=> ADP + UTP (R00156, EC 2.7.4.6). Catalysed by nucleoside-diphosphate kinase: C1I91_09575.
(3) UTP => CTP. ATP + UTP + Ammonia <=> ADP + Orthophosphate + CTP (R00571, EC 6.3.4.2). Catalysed by CTP synthase: C1I91_07050. Alternatively: ATP + UTP + L-Glutamine + H2O <=> ADP + Orthophosphate + CTP + L-Glutamate (R00573, EC 6.3.4.2). Catalysed by CTP synthase: C1I91_07050.
(4) CTP <=> CDP. ATP + CDP <=> ADP + CTP (R00570, EC 2.7.4.6). Catalysed by nucleoside-diphosphate kinase: C1I91_09575.

[Adenine ribonucleotide biosynthesis, IMP => ADP,ATP (module M00049, complete in this genome)]
(1) IMP => N6-(1,2-Dicarboxyethyl)-AMP. GTP + IMP + L-Aspartate <=> GDP + Orthophosphate + N6-(1,2-Dicarboxyethyl)-AMP (R01135, EC 6.3.4.4). Catalysed by adenylosuccinate synthase: C1I91_01400, C1I91_18530.
(2) N6-(1,2-Dicarboxyethyl)-AMP => AMP. N6-(1,2-Dicarboxyethyl)-AMP <=> Fumarate + AMP (R01083, EC 4.3.2.2). Catalysed by adenylosuccinate lyase: C1I91_15405.
(3) AMP <=> ADP. ATP + AMP <=> 2 ADP (R00127, EC 2.7.4.3). Catalysed by adenylate kinase: C1I91_03745.
(4) ADP <=> ATP. ATP + NDP <=> ADP + Nucleoside triphosphate (R00331, EC 2.7.4.6). Catalysed by nucleoside-diphosphate kinase: C1I91_09575.

[Adenine ribonucleotide degradation, AMP => Urate (module M00958, partly present)]
(1) AMP => IMP. Reaction R00181. No gene is listed for this step.
(2) IMP => Inosine. IMP + H2O <=> Inosine + Orthophosphate (R01126, EC 3.1.3.5). Catalysed by 2',3'-cyclic-nucleotide 2'-phosphodiesterase / 3'-nucleotidase / 5'-nucleotidase: C1I91_20410.
(3) From the substrate of step 1: AMP => Adenosine. AMP + H2O <=> Adenosine + Orthophosphate (R00183, EC 3.1.3.5). Catalysed by 2',3'-cyclic-nucleotide 2'-phosphodiesterase / 3'-nucleotidase / 5'-nucleotidase: C1I91_20410.
(4) Adenosine => Inosine. Adenosine + H2O <=> Inosine + Ammonia (R01560, EC 3.5.4.4). Catalysed by adenosine deaminase: add (C1I91_22715); purine-nucleoside/S-methyl-5'-thioadenosine phosphorylase / adenosine deaminase: C1I91_20020.
(5) Inosine <=> Hypoxanthine. Inosine + Orthophosphate <=> Hypoxanthine + alpha-D-Ribose 1-phosphate (R01863, EC 2.4.2.1). Catalysed by purine-nucleoside phosphorylase: C1I91_02970; purine-nucleoside phosphorylase: deoD (C1I91_27675); purine-nucleoside/S-methyl-5'-thioadenosine phosphorylase / adenosine deaminase: C1I91_20020.
(6) Hypoxanthine => Xanthine. Reaction R01768 or R01769. No gene is listed for this step.
(7) Xanthine => Urate. Reaction R02103 or R02107. No gene is listed for this step.

[Guanine ribonucleotide degradation, GMP => Urate (module M00959, partly present)]
(1) GMP => Guanosine. GMP + H2O <=> Guanosine + Orthophosphate (R01227, EC 3.1.3.5). Catalysed by 2',3'-cyclic-nucleotide 2'-phosphodiesterase / 3'-nucleotidase / 5'-nucleotidase: C1I91_20410.
(2) Guanosine <=> Guanine. Guanosine + Orthophosphate <=> Guanine + alpha-D-Ribose 1-phosphate (R02147, EC 2.4.2.1). Catalysed by purine-nucleoside phosphorylase: C1I91_02970; purine-nucleoside phosphorylase: deoD; purine-nucleoside/S-methyl-5'-thioadenosine phosphorylase / adenosine deaminase: C1I91_20020.
(3) Guanine => Xanthine. Guanine + H2O <=> Xanthine + Ammonia (R01676, EC 3.5.4.3). Catalysed by guanine deaminase: C1I91_26395.
(4) Xanthine => Urate. Reaction R02103 or R02107. No gene is listed for this step.

[Further reactions]
* Adenine <=> AMP. AMP + Diphosphate <=> Adenine + 5-Phospho-alpha-D-ribose 1-diphosphate (R00190, EC 2.4.2.7). Catalysed by adenine phosphoribosyltransferase: C1I91_09820.
* Hypoxanthine => IMP. IMP + Diphosphate <=> Hypoxanthine + 5-Phospho-alpha-D-ribose 1-diphosphate (R01132, EC 2.4.2.8). Catalysed by hypoxanthine phosphoribosyltransferase: hpt (C1I91_03175), hpt (C1I91_09630).
* GMP => IMP. IMP + Ammonia + NADP+ <=> GMP + NADPH + H+ (R01134, EC 1.7.1.7). Catalysed by GMP reductase: guaC (C1I91_13240).
* dGTP => Deoxyguanosine. dGTP + H2O <=> Deoxyguanosine + Triphosphate (R01856, EC 3.1.5.1). Catalysed by dGTPase: C1I91_08815.
* dGMP => Deoxyguanosine. dGMP + H2O <=> Deoxyguanosine + Orthophosphate (R01968, EC 3.1.3.5). Catalysed by 2',3'-cyclic-nucleotide 2'-phosphodiesterase / 3'-nucleotidase / 5'-nucleotidase: C1I91_20410.
* Deoxyguanosine <=> Guanine. Deoxyguanosine + Orthophosphate <=> Guanine + 2-Deoxy-D-ribose 1-phosphate (R01969, EC 2.4.2.1). Catalysed by purine-nucleoside phosphorylase: C1I91_02970; purine-nucleoside phosphorylase: deoD.
* Guanine => GMP. GMP + Diphosphate <=> Guanine + 5-Phospho-alpha-D-ribose 1-diphosphate (R01229, EC 2.4.2.22, 2.4.2.8). Catalysed by hypoxanthine phosphoribosyltransferase: hpt; xanthine phosphoribosyltransferase: C1I91_23065.
* dGMP <=> dGDP. ATP + dGMP <=> ADP + dGDP (R02090, EC 2.7.4.8). Catalysed by guanylate kinase: C1I91_17355.
* Uracil => UMP. UMP + Diphosphate <=> Uracil + 5-Phospho-alpha-D-ribose 1-diphosphate (R00966, EC 2.4.2.9). Catalysed by uracil phosphoribosyltransferase: C1I91_07105; pyrimidine operon attenuation protein / uracil phosphoribosyltransferase: C1I91_10470.
* UMP => Uridine. UMP + H2O <=> Uridine + Orthophosphate (R00963, EC 3.1.3.5). Catalysed by 2',3'-cyclic-nucleotide 2'-phosphodiesterase / 3'-nucleotidase / 5'-nucleotidase: C1I91_20410.
* Uridine => UMP. ATP + Uridine <=> ADP + UMP (R00964, EC 2.7.1.48). Catalysed by uridine kinase: C1I91_20105, C1I91_25015.
* Uridine => UMP. GTP + Uridine <=> GDP + UMP (R00968, EC 2.7.1.48). Catalysed by uridine kinase: C1I91_20105, C1I91_25015.
* Uridine <=> Uracil. Uridine + Orthophosphate <=> Uracil + alpha-D-Ribose 1-phosphate (R01876, EC 2.4.2.2, 2.4.2.3). Catalysed by pyrimidine-nucleoside phosphorylase: deoA (C1I91_27685); uridine phosphorylase: C1I91_11375.
* CMP => Cytidine. CMP + H2O <=> Cytidine + Orthophosphate (R00511, EC 3.1.3.5). Catalysed by 2',3'-cyclic-nucleotide 2'-phosphodiesterase / 3'-nucleotidase / 5'-nucleotidase: C1I91_20410.
* Cytidine => CMP. ATP + Cytidine <=> ADP + CMP (R00513, EC 2.7.1.48). Catalysed by uridine kinase: C1I91_20105, C1I91_25015.
* CMP <=> CDP. ATP + CMP <=> ADP + CDP (R00512, EC 2.7.4.25). Catalysed by CMP/dCMP kinase: C1I91_13680.
* Cytidine => CMP. GTP + Cytidine <=> GDP + CMP (R00517, EC 2.7.1.48). Catalysed by uridine kinase: C1I91_20105, C1I91_25015.
* Cytidine => Uridine. Cytidine + H2O <=> Uridine + Ammonia (R01878, EC 3.5.4.5). Catalysed by cytidine deaminase: C1I91_08780, C1I91_15975.
* Cytidine <=> Cytosine. Cytidine + Orthophosphate <=> Cytosine + alpha-D-Ribose 1-phosphate (R02296, EC 2.4.2.2). Catalysed by pyrimidine-nucleoside phosphorylase: deoA.
* dCMP => dUMP. dCMP + H2O <=> dUMP + Ammonia (R01663, EC 3.5.4.12). Catalysed by dCMP deaminase: C1I91_07110, C1I91_23695.
* dUMP => dUDP. ATP + dUMP <=> ADP + dUDP (R02098, EC 2.7.4.9). Catalysed by dTMP kinase: C1I91_03310.
* dUMP => Deoxyuridine. dUMP + H2O <=> Deoxyuridine + Orthophosphate (R02102, EC 3.1.3.5). Catalysed by 2',3'-cyclic-nucleotide 2'-phosphodiesterase / 3'-nucleotidase / 5'-nucleotidase: C1I91_20410.
* Deoxyuridine => dUMP. ATP + Deoxyuridine <=> ADP + dUMP (R02099, EC 2.7.1.21). Catalysed by thymidine kinase: C1I91_07070.
* dCMP => Deoxycytidine. dCMP + H2O <=> Deoxycytidine + Orthophosphate (R01664, EC 3.1.3.5). Catalysed by 2',3'-cyclic-nucleotide 2'-phosphodiesterase / 3'-nucleotidase / 5'-nucleotidase: C1I91_20410.
* dCMP <=> dCDP. ATP + dCMP <=> ADP + dCDP (R01665, EC 2.7.4.25). Catalysed by CMP/dCMP kinase: C1I91_13680.
* Deoxycytidine => Deoxyuridine. Deoxycytidine + H2O <=> Deoxyuridine + Ammonia (R02485, EC 3.5.4.5). Catalysed by cytidine deaminase: C1I91_08780, C1I91_15975.
* dTMP => Thymidine. dTMP + H2O <=> Thymidine + Orthophosphate (R01569, EC 3.1.3.5). Catalysed by 2',3'-cyclic-nucleotide 2'-phosphodiesterase / 3'-nucleotidase / 5'-nucleotidase: C1I91_20410.
* Thymidine => dTMP. ATP + Thymidine <=> ADP + dTMP (R01567, EC 2.7.1.21). Catalysed by thymidine kinase: C1I91_07070.
* Thymidine <=> Thymine. Thymidine + Orthophosphate <=> Thymine + 2-Deoxy-D-ribose 1-phosphate (R01570, EC 2.4.2.2). Catalysed by pyrimidine-nucleoside phosphorylase: deoA.
* dTTP => dTMP. dTTP + H2O <=> dTMP + Diphosphate (R11323, EC 3.6.1.-). Catalysed by nucleoside triphosphate pyrophosphatase: C1I91_07540.
* Adenosine <=> Adenine. Adenosine + Orthophosphate <=> Adenine + alpha-D-Ribose 1-phosphate (R01561, EC 2.4.2.1). Catalysed by purine-nucleoside phosphorylase: C1I91_02970; purine-nucleoside phosphorylase: deoD; purine-nucleoside/S-methyl-5'-thioadenosine phosphorylase / adenosine deaminase: C1I91_20020.
* Xanthine => Xanthosine 5'-phosphate. Xanthosine 5'-phosphate + Diphosphate <=> Xanthine + 5-Phospho-alpha-D-ribose 1-diphosphate (R02142, EC 2.4.2.22, 2.4.2.8). Catalysed by hypoxanthine phosphoribosyltransferase: hpt; xanthine phosphoribosyltransferase: C1I91_23065.
* Xanthosine 5'-phosphate => Xanthosine. Xanthosine 5'-phosphate + H2O <=> Xanthosine + Orthophosphate (R02719, EC 3.1.3.5). Catalysed by 2',3'-cyclic-nucleotide 2'-phosphodiesterase / 3'-nucleotidase / 5'-nucleotidase: C1I91_20410.
* Xanthosine <=> Xanthine. Xanthosine + Orthophosphate <=> Xanthine + alpha-D-Ribose 1-phosphate (R02297, EC 2.4.2.1). Catalysed by purine-nucleoside phosphorylase: C1I91_02970; purine-nucleoside phosphorylase: deoD.
* ATP => dATP. ATP + Formate <=> dATP + CO2 + H2O (R11634, EC 1.1.98.6). Catalysed by ribonucleoside-triphosphate reductase (formate): nrdD (C1I91_02895).
* GTP => dGTP. GTP + Formate <=> dGTP + CO2 + H2O (R11633, EC 1.1.98.6). Catalysed by ribonucleoside-triphosphate reductase (formate): nrdD.
* UTP => UMP. UTP + H2O <=> UMP + Diphosphate (R00662, EC 3.6.1.-). Catalysed by nucleoside triphosphate pyrophosphatase: C1I91_07540.
* UTP => dUTP. UTP + Formate <=> dUTP + CO2 + H2O (R11635, EC 1.1.98.6). Catalysed by ribonucleoside-triphosphate reductase (formate): nrdD.
* CTP => CMP. CTP + H2O <=> CMP + Diphosphate (R00515, EC 3.6.1.-). Catalysed by nucleoside triphosphate pyrophosphatase: C1I91_07540.
* CTP => dCTP. CTP + Formate <=> dCTP + CO2 + H2O (R11636, EC 1.1.98.6). Catalysed by ribonucleoside-triphosphate reductase (formate): nrdD.
* XTP => Xanthosine 5'-phosphate. XTP + H2O <=> Xanthosine 5'-phosphate + Diphosphate (R02720, EC 3.6.1.66). Catalysed by XTP/dITP diphosphohydrolase: C1I91_05770, C1I91_19105, C1I91_19205.
* dIDP <=> dITP. ATP + dIDP <=> ADP + dITP (R03530, EC 2.7.4.6). Catalysed by nucleoside-diphosphate kinase: C1I91_09575.
* dITP => 2'-Deoxyinosine 5'-phosphate. dITP + H2O <=> 2'-Deoxyinosine 5'-phosphate + Diphosphate (R03531, EC 3.6.1.66). Catalysed by XTP/dITP diphosphohydrolase: C1I91_05770, C1I91_19105, C1I91_19205.
* 2'-Deoxyinosine 5'-phosphate => Deoxyinosine. 2'-Deoxyinosine 5'-phosphate + H2O <=> Deoxyinosine + Orthophosphate (R12958, EC 3.1.3.5). Catalysed by 2',3'-cyclic-nucleotide 2'-phosphodiesterase / 3'-nucleotidase / 5'-nucleotidase: C1I91_20410.
* Deoxyinosine <=> Hypoxanthine. Deoxyinosine + Orthophosphate <=> Hypoxanthine + 2-Deoxy-D-ribose 1-phosphate (R02748, EC 2.4.2.1). Catalysed by purine-nucleoside phosphorylase: C1I91_02970; purine-nucleoside phosphorylase: deoD.
* IDP <=> ITP. ATP + IDP <=> ADP + ITP (R00722, EC 2.7.4.6). Catalysed by nucleoside-diphosphate kinase: C1I91_09575.
* dAMP <=> dADP. ATP + dAMP <=> ADP + dADP (R01547, EC 2.7.4.3). Catalysed by adenylate kinase: C1I91_03745.
* dAMP => Deoxyadenosine. dAMP + H2O <=> Deoxyadenosine + Orthophosphate (R02088, EC 3.1.3.5). Catalysed by 2',3'-cyclic-nucleotide 2'-phosphodiesterase / 3'-nucleotidase / 5'-nucleotidase: C1I91_20410.
* Deoxyadenosine => Deoxyinosine. Deoxyadenosine + H2O <=> Deoxyinosine + Ammonia (R02556, EC 3.5.4.4). Catalysed by adenosine deaminase: add.
* Deoxyadenosine <=> Adenine. Deoxyadenosine + Orthophosphate <=> Adenine + 2-Deoxy-D-ribose 1-phosphate (R02557, EC 2.4.2.1). Catalysed by purine-nucleoside phosphorylase: C1I91_02970; purine-nucleoside phosphorylase: deoD.

[Modules complete in this genome]
* Adenine ribonucleotide biosynthesis, IMP => ADP,ATP (M00049)
* Guanine ribonucleotide biosynthesis, IMP => GDP,GTP (M00050)
* Pyrimidine ribonucleotide biosynthesis, UMP => UDP/UTP,CDP/CTP (M00052)
* Deoxyribonucleotide biosynthesis, ADP/GDP/CDP/UDP => dATP/dGTP/dCTP/dUTP (M00053)
* Pyrimidine deoxyribonucleotide biosynthesis, UDP => dTTP (M00938)
